One subsystem of KBase model GCF_000785105.2, a genome-scale metabolic model of Lentilactobacillus curieae: 8 reactions and 5 genes.
The model file names no subsystems; reactions are grouped by the subsystem or pathway that their identifiers have in BiGG, VMH, KEGG or MetaCyc, so a group may be only a fragment of its pathway.

- NADP + 5-Methyltetrahydrofolate <-> NADPH + H+ + 5-10-Methylenetetrahydrofolate in the cytosol. 5-methyltetrahydrofolate:NADP+ oxidoreductase (EC 1.5.1.20), encoded by PL11_RS03595. KEGG R01224.
- NADP + 5-10-Methylenetetrahydrofolate <-> NADPH + 5-10-Methenyltetrahydrofolate in the cytosol. 5,10-methylenetetrahydrofolate:NADP+ oxidoreductase (EC 1.5.1.5), encoded by PL11_RS08775. KEGG R01220.
- H2O + 5-10-Methenyltetrahydrofolate <-> H+ + 10-Formyltetrahydrofolate in the cytosol. 5,10-Methenyltetrahydrofolate 5-hydrolase(decyclizing) (EC 3.5.4.9), encoded by PL11_RS09085 or PL11_RS08775. KEGG R01655.
- ATP + Formate + Tetrahydrofolate <-> ADP + Phosphate + 10-Formyltetrahydrofolate in the cytosol. Formate:tetrahydrofolate ligase (ADP-forming) (EC 6.3.4.3), encoded by PL11_RS09085. KEGG R00943.
- NAD + 5-Methyltetrahydrofolate <-> NADH + H+ + 5-10-Methylenetetrahydrofolate in the cytosol. 5-methyltetrahydrofolate:NAD+ oxidoreductase (EC 1.5.1.20), encoded by PL11_RS03595. KEGG R07168.
- ATP + 5-Formyltetrahydrofolate -> ADP + Phosphate + 5-10-Methenyltetrahydrofolate in the cytosol. 5-Formyltetrahydrofolate cyclo-ligase (ADP-forming) (EC 6.3.3.2), encoded by PL11_RS08665. KEGG R02301.
- NADP + Tetrahydrofolate <-> NADPH + H+ + Dihydrofolate in the cytosol. 5,6,7,8-Tetrahydrofolate:NADP+ oxidoreductase (EC 1.5.1.3), encoded by PL11_RS09245. KEGG R00939.
- NADP + Dihydrofolate <-> NADPH + H+ + Folate in the cytosol. Dihydrofolate:NADP+ oxidoreductase (EC 1.5.1.3), encoded by PL11_RS09245. KEGG R02236.

Genes: PL11_RS03595, PL11_RS08775, PL11_RS09085, PL11_RS08665, PL11_RS09245

Subsystem: One carbon pool by folate